Organism: Homo sapiens
Category: Metabolic

Reactions
1. NADH + Dihydroxyacetone phosphate + Hydrogen Ion => NAD + Glycerol 3-phosphate; catalysed by Glycerol-3-phosphate dehydrogenase [NAD(+)], cytoplasmic (GPD1)
2. Docosanoyl-CoA + Glycerol 3-phosphate => Coenzyme A + LPA(22:0/0:0); catalysed by Glycerol-3-phosphate acyltransferase 1, mitochondrial (GPAM)
3. Anteisoheneicosanoyl-CoA + LPA(22:0/0:0) => Coenzyme A + PA(22:0/a-21:0); catalysed by 1-acyl-sn-glycerol-3-phosphate acyltransferase alpha (AGPAT1)
4. Water + PA(22:0/a-21:0) => DG(22:0/a-21:0/0:0) + Phosphate; catalysed by Phosphatidate phosphatase LPIN1 (LPIN1)
5. DG(22:0/a-21:0/0:0) + Isohexadecanoyl-CoA => Coenzyme A + TG(22:0/a-21:0/i-16:0); catalysed by Diacylglycerol O-acyltransferase 1 (DGAT1)

Linked pathways
Glycolysis via Dihydroxyacetone phosphate

Proteins
Glycerol-3-phosphate acyltransferase 1, mitochondrial (GPAM, Q9HCL2); Glycerol-3-phosphate dehydrogenase [NAD(+)], cytoplasmic (GPD1, P21695); 1-acyl-sn-glycerol-3-phosphate acyltransferase alpha (AGPAT1, Q99943); Diacylglycerol O-acyltransferase 1 (DGAT1, O75907); Phosphatidate phosphatase LPIN1 (LPIN1, Q14693)

Metabolites
Anteisoheneicosanoyl-CoA; Coenzyme A; DG(22:0/a-21:0/0:0); Dihydroxyacetone phosphate; Docosanoyl-CoA; Glycerol 3-phosphate; Hydrogen Ion; Isohexadecanoyl-CoA; LPA(22:0/0:0); NAD; NADH; PA(22:0/a-21:0); Phosphate; TG(22:0/a-21:0/i-16:0); Water

Description
A triglyceride (TG, triacylglycerol, TAG, or triacylglyceride) is an ester derived from glycerol and three fatty acids. Triglycerides are the main constituents of body fat in humans and other animals, as well as vegetable fat. They are also present in the blood to enable the bidirectional transference of adipose fat and blood glucose from the liver, and are a major component of human skin oils. (Wikipedia) De novo biosynthesis of triglycerides is also known as the phosphatidic acid pathway, and it is mainly associated with the liver and adipose tissue. All membrane-localized enzymes are coloured dark green in the image. First, dihydroxyacetone phosphate (or glycerone phosphate) from glycolysis is used by the cytosolic enzyme glycerol-3-phosphate dehydrogenase [NAD(+)] to synthesize sn-glycerol 3-phosphate. Second, the mitochondrial outer membrane enzyme glycerol-3-phosphate acyltransferase esterifies an acyl-group to the sn-1 position of sn-glycerol 3-phosphate to form 1-acyl-sn-glycerol 3-phosphate (lysophosphatidic acid or LPA). The next three steps are localized to the endoplasmic reticulum membrane. The enzyme 1-acyl-sn-glycerol-3-phosphate acyltransferase converts LPA into phosphatidic acid (1,2-diacyl-sn-glycerol 3-phosphate) by esterifying an acyl-group to the sn-2 position of the glycerol backbone. Next, magnesium-dependent phosphatidate phosphatase catalyzes the conversion of phosphatidic acid into diacylglycerol. Last, the enzyme diacylglycerol O-acyltransferase synthesizes triacylglycerol from diacylglycerol and a fatty acyl-CoA.

References
PMID 18238778, PMID 21873652, PMID 16214399, PMID 8944226, PMID 24549054, PMID 7772607, PMID 14702039, PMID 17974005

Pathway: De Novo Triacylglycerol Biosynthesis TG(22:0/a-21:0/i-16:0) (SMP0036442, PW037344)